SRR9219937.asm1 (Gibbons-Lab/2021_microbiome_course_data): Cofactor and Prosthetic Group Biosynthesis
Organism: an organism or community that the file does not name
161 reactions and 180 genes.
The model file names no subsystems; reactions are grouped by the subsystem or pathway that their identifiers have in BiGG, VMH, KEGG or MetaCyc, so a group may be only a fragment of its pathway.

- 4-aminobenzoyl-glutamate + H2O <=> 4-Aminobenzoate + L-Glutamate in the cytosol. P-aminobenzoyl-glutamate hydrolase, encoded by k141_191_10 and k141_191_9.
- 4-Aminobenzoate + 6-hydroxymethyl-dihydropterin pyrophosphate => Dihydropteroate + Diphosphate in the cytosol. Dihydropteroate synthase (EC 2.5.1.15), encoded by k141_141_105. Rhea 19949, 19950; KEGG R03067; MetaNetX MNXR140085.
- ATP + Dihydropteroate + L-Glutamate => ADP + 7,8-Dihydrofolate + H+ + Phosphate in the cytosol. Dihydrofolate synthase (EC 6.3.2.12, 6.3.2.17), encoded by k141_176_61. Rhea 23584, 23585; KEGG R02237; MetaNetX MNXR140043.
- 7,8-Dihydrofolate + H+ + NADPH <=> NADP+ + 5,6,7,8-Tetrahydrofolate in the cytosol. Dihydrofolate reductase (EC 1.5.1.3), encoded by k141_141_105 or k141_196_115 or k141_217_28 or k141_23_99 or k141_94_7. Rhea 15009, 15010; KEGG R00939; MetaNetX MNXR97401.
- ATP + L-Cysteine + L-Glutamate => ADP + Gamma-L-Glutamyl-L-cysteine + H+ + Phosphate in the cytosol. Gamma-glutamylcysteine synthetase (EC 6.3.2.2), encoded by k141_230_68. Rhea 13285, 13286; KEGG R00894; MetaNetX MNXR100074.
- ATP + Gamma-L-Glutamyl-L-cysteine + Glycine => ADP + Reduced glutathione + H+ + Phosphate in the cytosol. Glutathione synthetase (EC 6.3.2.3), encoded by k141_194_96. Rhea 13557, 13558; KEGG R00497; MetaNetX MNXR100450.
- Formaldehyde + Reduced glutathione <=> Hydroxymethylglutathione in the cytosol. Formaldehyde glutathione ligase (spontaneous) (EC 4.4.1.22), spontaneous (no gene). Rhea 22488, 22489; KEGG R06982; MetaNetX MNXR99239.
- Hydroxymethylglutathione + NAD+ <=> S-Formylglutathione + H+ + NADH in the cytosol. Formaldehyde dehydrogenase (EC 1.1.1.284), encoded by k141_59_132. Rhea 19985, 19986; KEGG R06983; MetaNetX MNXR99237.
- S-Formylglutathione + H2O => Formate + Reduced glutathione + H+ in the cytosol. S-Formylglutathione hydralase (EC 3.1.2.12), encoded by k141_118_56 or k141_59_133. Rhea 14961, 14962; KEGG R00527; MetaNetX MNXR104357.
- Oxidized glutathione + H+ + NADPH <=> 2 Reduced glutathione + NADP+ in the cytosol. Glutathione oxidoreductase (EC 1.8.1.7), encoded by k141_127_19 or k141_1_112 or k141_97_17 or (k141_102_12 and k141_127_19). Rhea 11740, 11741; KEGG R00115; MetaNetX MNXR100098.
- ATP + L-Glutamate + TRNA (Glu) => AMP + L-Glutamyl-tRNA(Glu) + Diphosphate in the cytosol. Glutamyl-tRNA synthetase (EC 6.1.1.17, 6.1.1.24), encoded by k141_18_90 or k141_86_4. KEGG R05578; MetaNetX MNXR100295.
- L-Glutamyl-tRNA(Glu) + H+ + NADPH => L-Glutamate 1-semialdehyde + NADP+ + TRNA (Glu) in the cytosol. Glutamyl-tRNA reductase (EC 1.2.1.70), encoded by k141_219_15. KEGG R04109; MetaNetX MNXR100294.
- L-Glutamate 1-semialdehyde <=> 5-Amino-4-oxopentanoate in the cytosol. Glutamate-1-semialdehyde aminotransferase (EC 5.4.3.8), encoded by k141_196_217. Rhea 14265, 14266; KEGG R02272; MetaNetX MNXR99850.
- 2 5-Amino-4-oxopentanoate => 2 H2O + H+ + Porphobilinogen in the cytosol. Porphobilinogen synthase (EC 4.2.1.24), encoded by k141_59_123. Rhea 24064, 24065; KEGG R00036; MetaNetX MNXR103095.
- H2O + 4 Porphobilinogen => Hydroxymethylbilane + 4 Ammonium in the cytosol. Hydroxymethylbilane synthase (EC 2.5.1.61, 4.3.1.8), encoded by k141_83_38. Rhea 13185, 13186; KEGG R00084; MetaNetX MNXR100658.
- Hydroxymethylbilane => H2O + Uroporphyrinogen III in the cytosol. Uroporphyrinogen-III synthase (EC 4.2.1.75), encoded by k141_53_59 or k141_83_37. Rhea 18965, 18966; KEGG R03165; MetaNetX MNXR105139.
- 2 S-Adenosyl-L-methionine + Uroporphyrinogen III => 2 S-Adenosyl-L-homocysteine + Dihydrosirohydrochlorin + H+ in the cytosol. Uroporphyrinogen methyltransferase (EC 2.1.1.107), encoded by k141_53_59 or k141_83_36. Rhea 32459, 32460; KEGG R03194; MetaNetX MNXR105137.
- Dihydrosirohydrochlorin + NAD+ => H+ + NADH + Sirohydrochlorin in the cytosol. Sirohydrochlorin dehydrogenase (NAD) (EC 1.3.1.76), encoded by k141_53_59. Rhea 15613, 15614; KEGG R03947; MetaNetX MNXR104373.
- Fe2+ + Sirohydrochlorin => 3 H+ + Siroheme in the cytosol. Sirohydrochlorin ferrochelatase (EC 4.99.1.4), encoded by k141_53_59. Rhea 24360, 24361; KEGG R02864; MetaNetX MNXR104375.
- 4 H+ + Uroporphyrinogen III => 4 CO2 + Coproporphyrinogen III in the cytosol. Uroporphyrinogen decarboxylase (uroporphyrinogen III) (EC 4.1.1.37), encoded by k141_190_19. Rhea 19865, 19866; KEGG R03197; MetaNetX MNXR105140.
- Coproporphyrinogen III + 2 H+ + O2 => 2 CO2 + 2 H2O + Protoporphyrinogen IX in the cytosol. Coproporphyrinogen oxidase (O2 required) (EC 1.3.3.3), encoded by k141_194_104 or k141_23_89 or (k141_194_104 and k141_1_12). Rhea 18257, 18258; KEGG R03220; MetaNetX MNXR96880.
- 1.5 O2 + Protoporphyrinogen IX => 3 H2O + Protoporphyrin in the cytosol. Protoporphyrinogen oxidase (aerobic) (EC 1.3.3.4), encoded by k141_219_17 or k141_83_80. MetaNetX MNXR103128.
- Fe2+ + Protoporphyrin => 2 H+ + Protoheme in the cytosol. Ferrochelatase (EC 4.99.1.1), encoded by k141_15_27 or k141_23_94 or k141_59_23. Rhea 22584, 22585; KEGG R00310; MetaNetX MNXR99471.
- Farnesyl diphosphate + H2O + Protoheme => Heme O C49H56FeN4O5 + Diphosphate in the cytosol. Heme O synthase (EC 2.5.1.-), encoded by k141_59_69. Rhea 28070, 28071; KEGG R07411; MetaNetX MNXR100596.
- 3 Fumarate + Protoporphyrinogen IX => Protoporphyrin + 3 Succinate in the cytosol. Protoporphyrinogen oxidase (anaerobic) (EC 1.3.3.4), encoded by k141_83_80. MetaNetX MNXR103130.
- 2 S-Adenosyl-L-methionine + Coproporphyrinogen III => 2 CO2 + 2 5'-Deoxyadenosine + 2 L-Methionine + Protoporphyrinogen IX in the cytosol. Oxygen Independent coproporphyrinogen-III oxidase (EC 1.3.98.3, 1.3.99.22), encoded by k141_194_104 or k141_1_12. Rhea 15425, 15426; KEGG R06895; MetaNetX MNXR96881.
- 5'-Deoxyadenosine + H2O => 5'-deoxyribose + Adenine in the cytosol. 5'-deoxyadenosine nuclosidase, encoded by k141_196_222. Rhea 29859, 29860; MetaNetX MNXR95069.
- L-Glutamate + 2-Oxo-3-hydroxy-4-phosphobutanoate <=> 2-Oxoglutarate + O-Phospho-4-hydroxy-L-threonine in the cytosol. O-Phospho-4-hydroxy-L-threonine:2-oxoglutarate aminotransferase (EC 2.6.1.52), encoded by k141_38_90. Rhea 16573, 16574; KEGG R05085; MetaNetX MNXR102169.
- 2-Oxoglutarate + H+ + Thiamine diphosphate => CO2 + Succinate semialdehyde-thiamin diphosphate anion in the cytosol. 2-oxoglutarate decarboxylase (EC 4.1.1.71), encoded by k141_176_113. MetaNetX MNXR102244.
- Isochorismate + Succinate semialdehyde-thiamin diphosphate anion => 2-Succinyl-6-hydroxy-2,4-cyclohexadiene-1-carboxylate + Pyruvate + Thiamine diphosphate in the cytosol. 2-succinyl-6-hydroxy-2,4-cyclohexadiene 1-carboxylate synthase, encoded by k141_176_113. MetaNetX MNXR134497.
- 2-Succinyl-6-hydroxy-2,4-cyclohexadiene-1-carboxylate => H2O + O-Succinylbenzoate in the cytosol. O-succinylbenzoate-CoA synthase (EC 4.2.1.113), encoded by k141_176_116. Rhea 10196, 10197; KEGG R04031; MetaNetX MNXR108605.
- ATP + CoA + O-Succinylbenzoate => AMP + Diphosphate + O-Succinylbenzoyl-CoA in the cytosol. O-succinylbenzoate-CoA ligase (EC 6.2.1.26), encoded by k141_176_117 or k141_196_104. Rhea 17009, 17010; KEGG R04030; MetaNetX MNXR104612.
- H+ + O-Succinylbenzoyl-CoA => 1,4-dihydroxy-2-napthoyl-CoA + H2O in the cytosol. 1,4-dihydroxy-2-napthoyl-CoA synthase, encoded by k141_176_115. MetaNetX MNXR97412.
- 1,4-dihydroxy-2-napthoyl-CoA + H2O => CoA + 1,4-Dihydroxy-2-naphthoate + H+ in the cytosol. 1,4-dihydroxy-2-napthoyl-CoA thioesterase, encoded by k141_180_112 or k141_77_33. MetaNetX MNXR97413.
- 1,4-Dihydroxy-2-naphthoate + All-trans-Octaprenyl diphosphate => 2-Demethylmenaquinone 8 + CO2 + H+ + Diphosphate in the cytosol. 1,4-dihydroxy-2-naphthoate octaprenyltransferase, encoded by k141_216_84. MetaNetX MNXR97406.
- 2-Demethylmenaquinone 8 + S-Adenosyl-L-methionine => S-Adenosyl-L-homocysteine + H+ + Menaquinone 8 in the cytosol. S-adenosylmethione:2-demethylmenaquinone methyltransferase, encoded by k141_83_65. MetaNetX MNXR95823.
- L-Aspartate + Menaquinone 8 => H+ + Iminoaspartate + Menaquinol 8 in the cytosol. L-aspartate oxidase, encoded by k141_200_26. Rhea 29191, 29192; MetaNetX MNXR96092.
- Dihydroxyacetone phosphate + Iminoaspartate => 2 H2O + Phosphate + Quinolinate in the cytosol. Quinolinate synthase (EC 2.5.1.72), encoded by k141_77_40. Rhea 25888, 25889; KEGG R04292; MetaNetX MNXR103400.
- 2 H+ + 5-Phospho-alpha-D-ribose 1-diphosphate + Quinolinate => CO2 + Nicotinate D-ribonucleotide + Diphosphate in the cytosol. Nicotinate-nucleotide diphosphorylase (carboxylating) (EC 2.4.2.19), encoded by k141_196_172. Rhea 12733, 12734; KEGG R03348; MetaNetX MNXR101980.
- 1,4-Dihydroxy-2-naphthoate + H+ + All-trans-Octaprenyl diphosphate => 2-Demethylmenaquinol 8 + CO2 + Diphosphate in the cytosol. 1,4-dihydroxy-2-naphthoate octaprenyltransferase (EC 2.5.1.74), encoded by k141_176_65 or k141_1_80. Rhea 30099, 30100; MetaNetX MNXR97408.
- 2-Demethylmenaquinol 8 + S-Adenosyl-L-methionine => S-Adenosyl-L-homocysteine + H+ + Menaquinol 8 in the cytosol. S-adenosylmethione:2-demthylmenaquinole methyltransferase (menaquinone 8) (EC 2.1.1.163), encoded by k141_83_65. Rhea 30063, 30064; MetaNetX MNXR95819.
- O-Succinylbenzoyl-CoA => CoA + 1,4-Dihydroxy-2-naphthoate in the cytosol. Naphthoate synthase (EC 4.1.3.36), encoded by k141_176_115 or k141_207_24. Rhea 15525, 15526; KEGG R04150; MetaNetX MNXR102012.
- Glyceraldehyde 3-phosphate + H+ + Pyruvate => CO2 + 1-deoxy-D-xylulose 5-phosphate in the cytosol. 1-deoxy-D-xylulose 5-phosphate synthase (EC 2.2.1.7), encoded by k141_59_77. Rhea 12605, 12606; KEGG R05636; MetaNetX MNXR97831.
- 1-deoxy-D-xylulose 5-phosphate + H+ + NADPH => 2-C-methyl-D-erythritol 4-phosphate + NADP+ in the cytosol. 1-deoxy-D-xylulose reductoisomerase (EC 1.1.1.267), encoded by k141_196_235. Rhea 13717, 13718; KEGG R05688; MetaNetX MNXR97830.
- 2-C-methyl-D-erythritol 4-phosphate + CTP + H+ => 4-(cytidine 5'-diphospho)-2-C-methyl-D-erythritol + Diphosphate in the cytosol. 2-C-methyl-D-erythritol 4-phosphate cytidylyltransferase (EC 2.7.7.60), encoded by k141_230_13 or k141_230_14. Rhea 13429, 13430; KEGG R05633; MetaNetX MNXR96807.
- 4-(cytidine 5'-diphospho)-2-C-methyl-D-erythritol + ATP => 2-phospho-4-(cytidine 5'-diphospho)-2-C-methyl-D-erythritol + ADP + H+ in the cytosol. 4-(cytidine 5'-diphospho)-2-C-methyl-D-erythritol kinase (EC 2.7.1.148), encoded by k141_219_13. Rhea 18437, 18438; KEGG R05634; MetaNetX MNXR96558.
- 2-phospho-4-(cytidine 5'-diphospho)-2-C-methyl-D-erythritol => 2-C-methyl-D-erythritol 2,4-cyclodiphosphate + CMP in the cytosol. 2-C-methyl-D-erythritol 2,4-cyclodiphosphate synthase (EC 4.6.1.12), encoded by k141_230_14. Rhea 23864, 23865; KEGG R05637; MetaNetX MNXR101424.
- 2-C-methyl-D-erythritol 2,4-cyclodiphosphate + NADH => 1-hydroxy-2-methyl-2-(E)-butenyl 4-diphosphate + H2O + NAD+ in the cytosol. 2C-methyl-D-erythritol 2,4 cyclodiphosphate dehydratase, encoded by k141_206_35. MetaNetX MNXR101448.
- 1-hydroxy-2-methyl-2-(E)-butenyl 4-diphosphate + H+ + NADH => Dimethylallyl diphosphate + H2O + NAD+ in the cytosol. 1-hydroxy-2-methyl-2-(E)-butenyl 4-diphosphate reductase (dmpp) (EC 1.17.1.2), encoded by k141_196_95 or k141_38_94. MetaNetX MNXR97524.
- Dimethylallyl diphosphate + Isopentenyl diphosphate => Geranyl diphosphate + Diphosphate in the cytosol. Dimethylallyltranstransferase (EC 2.5.1.1), encoded by k141_141_115 or k141_59_76. Rhea 22408, 22409; KEGG R01658; MetaNetX MNXR97512.
- Geranyl diphosphate + Isopentenyl diphosphate => Farnesyl diphosphate + Diphosphate in the cytosol. Geranyltranstransferase (EC 2.5.1.10), encoded by k141_141_115 or k141_196_236 or k141_59_76. Rhea 19361, 19362; KEGG R02003; MetaNetX MNXR99634.
- Farnesyl diphosphate + 5 Isopentenyl diphosphate => All-trans-Octaprenyl diphosphate + 5 Diphosphate in the cytosol. Octaprenyl pyrophosphate synthase (EC 2.5.1.90), encoded by k141_141_115. Rhea 27798, 27799; KEGG R09248; MetaNetX MNXR102153.
- 4-Hydroxybenzoate + All-trans-Octaprenyl diphosphate => 3-Octaprenyl-4-hydroxybenzoate + Diphosphate in the cytosol. Hydroxybenzoate octaprenyltransferase (EC 2.5.1.39), encoded by k141_216_84. Rhea 27782, 27783; KEGG R05615; MetaNetX MNXR100566.
- 3-Octaprenyl-4-hydroxybenzoate + H+ => 2-Octaprenylphenol + CO2 in the cytosol. Octaprenyl-hydroxybenzoate decarboxylase (EC 4.1.1.98), encoded by k141_176_65 or k141_83_73 or (k141_176_65 and k141_83_73). Rhea 27778, 27779; KEGG R04986; MetaNetX MNXR102201.
- 2-Octaprenylphenol + 0.5 O2 => 2-Octaprenyl-6-hydroxyphenol in the cytosol. 2-Octaprenylphenol hydroxylase, encoded by k141_83_67. MetaNetX MNXR102203.
- 2-Octaprenylphenol + H+ + NADPH + O2 => 2-Octaprenyl-6-hydroxyphenol + H2O + NADP+ in the cytosol. 2-Octaprenylphenol hydroxylase (NADPH), encoded by k141_194_43.
- Farnesyl diphosphate + 8 Isopentenyl diphosphate + H+ => 8 Diphosphate + Undecaprenyl diphosphate in the cytosol. Undecaprenyl diphosphate synthase (EC 2.5.1.31), encoded by k141_196_236 or (k141_141_115 and k141_196_236). MetaNetX MNXR105043.
- Isopentenyl diphosphate <=> Dimethylallyl diphosphate in the cytosol. Isopentenyl-diphosphate D-isomerase (EC 5.3.3.2), encoded by k141_194_26 or k141_97_12. Rhea 23284, 23285; KEGG R01123; MetaNetX MNXR100796.
- 1-hydroxy-2-methyl-2-(E)-butenyl 4-diphosphate + H+ + NADH => H2O + Isopentenyl diphosphate + NAD+ in the cytosol. 1-hydroxy-2-methyl-2-(E)-butenyl 4-diphosphate reductase (ipdp) (EC 1.17.1.2), encoded by k141_196_95 or k141_38_94. MetaNetX MNXR100874.
- 1-deoxy-D-xylulose 5-phosphate + NAD+ + O-Phospho-4-hydroxy-L-threonine => CO2 + 2 H2O + H+ + NADH + Pyridoxine 5'-phosphate + Phosphate in the cytosol. Pyridoxine 5'-phosphate synthase, encoded by k141_196_119 or (k141_196_119 and k141_200_16). MetaNetX MNXR102439.
- O2 + Pyridoxine 5'-phosphate => Hydrogen peroxide + Pyridoxal 5'-phosphate in the cytosol. Pyridoxine 5'-phosphate oxidase (EC 1.4.3.5), encoded by k141_102_28. Rhea 15149, 15150; KEGG R00278; MetaNetX MNXR102438.
- D-Alanine + Pyridoxal 5'-phosphate => Pyridoxamine 5'-phosphate + Pyruvate in the cytosol. D-alanine transaminase, encoded by k141_200_3 or k141_38_54 or (k141_200_3 and k141_38_54). Rhea 28562, 28563; KEGG R01147; MetaNetX MNXR95697.
- H2O + O2 + Pyridoxamine 5'-phosphate => Hydrogen peroxide + Ammonium + Pyridoxal 5'-phosphate in the cytosol. Pyridoxamine 5'-phosphate oxidase (EC 1.4.3.5), encoded by k141_102_28. Rhea 15817, 15818; KEGG R00277; MetaNetX MNXR103355.
- L-Alanine + Pyridoxal 5'-phosphate => Pyridoxamine 5'-phosphate + Pyruvate in the cytosol. Alanine transaminase, encoded by k141_200_3 or k141_38_54 or (k141_200_3 and k141_38_54). Rhea 30023, 30024; MetaNetX MNXR95699.
- H2O + Pyridoxal 5'-phosphate => Phosphate + Pyridoxal in the cytosol. Pyridoxal 5-phosphate phosphatase (EC 3.1.3.74), encoded by k141_18_84 or k141_59_51 or k141_77_56 or k141_83_58. Rhea 20533, 20534; KEGG R00173; MetaNetX MNXR103368.
- ATP + Pyridoxal => ADP + H+ + Pyridoxal 5'-phosphate in the cytosol. Pyridoxal kinase (EC 2.7.1.35), encoded by k141_102_30 or k141_23_107. Rhea 10224, 10225; KEGG R00174; MetaNetX MNXR103361.
- H2O + Pyridoxine 5'-phosphate => Phosphate + Pyridoxine in the cytosol. Pyridoxine 5-phosphate phosphatase (EC 3.1.3.74), encoded by k141_77_56. Rhea 25112, 25113; KEGG R01911; MetaNetX MNXR102440.
- ATP + Pyridoxine => ADP + H+ + Pyridoxine 5'-phosphate in the cytosol. Pyridoxine kinase (EC 2.7.1.35), encoded by k141_102_30 or k141_23_107. Rhea 25108, 25109; KEGG R01909; MetaNetX MNXR103362.
- ATP + L-Cysteine + 1-deoxy-D-xylulose 5-phosphate + L-Tyrosine => 4-Hydroxy-benzyl alcohol + 4-Methyl-5-(2-phosphoethyl)-thiazole + L-Alanine + AMP + CO2 + H2O + H+ + Diphosphate in the cytosol. Thiazole phosphate synthesis, encoded by k141_112_35 or k141_180_118 or k141_190_12 or k141_206_20 or k141_59_80 or (k141_112_35 and k141_180_118) or (k141_112_35 and k141_206_20) or (k141_190_14 and k141_59_74) or (k141_190_12 and k141_206_20 and k141_59_74) or (k141_190_11 and k141_190_12 and k141_190_14 and k141_206_20 and k141_59_74) or (k141_190_11 and k141_190_12 and k141_190_14 and k141_59_73 and k141_59_74) or (k141_190_11 and k141_190_12 and k141_190_13 and k141_190_14 and k141_206_20 and k141_59_74). MetaNetX MNXR104858.
- 2-Methyl-4-amino-5-hydroxymethylpyrimidine diphosphate + 4-Methyl-5-(2-phosphoethyl)-thiazole + H+ => Diphosphate + Thiamin monophosphate in the cytosol. Thiamine-phosphate diphosphorylase (EC 2.5.1.3), encoded by k141_190_15 or k141_214_57. Rhea 22328, 22329; KEGG R03223; MetaNetX MNXR104908.
- ATP + Thiamin monophosphate => ADP + Thiamine diphosphate in the cytosol. Thiamine-phosphate kinase (EC 2.7.4.16), encoded by k141_59_74 or k141_59_80. Rhea 15913, 15914; KEGG R00617; MetaNetX MNXR104907.
- H2O + Thiamine diphosphate => H+ + Phosphate + Thiamin monophosphate in the cytosol. Thiamin pyrophosphatase (EC 3.6.1.-, 3.6.1.15), encoded by k141_194_103 or k141_84_7. Rhea 27998, 27999; KEGG R00615; MetaNetX MNXR104756.
- L-Cysteine + Dethiobiotin <=> L-Alanine + Biotin + 2 H+ in the cytosol. Biotin synthase (ala-L producing), encoded by k141_16_4. MetaNetX MNXR96341.
- Dethiobiotin + 2 Sulfur <=> Biotin + Hydrogen sulfide in the cytosol. Biotin synthase (EC 2.8.1.6), encoded by k141_16_4. MetaNetX MNXR138148.
- 2-Oxoglutarate + H+ + Isochorismate => 2-succinyl-5-enolpyruvyl-6-hydroxy-3-cyclohexene-1-carboxylate + CO2 in the cytosol. 2-succinyl-5-enolpyruvyl-6-hydroxy-3-cyclohexene-1-carboxylate synthase (EC 2.2.1.9), encoded by k141_176_113. Rhea 25593, 25594; KEGG R08165; MetaNetX MNXR104329.
- 2-succinyl-5-enolpyruvyl-6-hydroxy-3-cyclohexene-1-carboxylate => 2-Succinyl-6-hydroxy-2,4-cyclohexadiene-1-carboxylate + Pyruvate in the cytosol. 2-succinyl-6-hydroxy-2,4-cyclohexadiene 1-carboxylate synthase (EC 4.2.99.20), encoded by k141_176_113 or k141_176_114. Rhea 25597, 25598; KEGG R08166; MetaNetX MNXR111742.
- H2O + O-Phospho-4-hydroxy-L-threonine => 4-Hydroxy-L-threonine + Phosphate in the cytosol. 4-Hydroxy-L-threonine synthase (EC 4.2.3.1), encoded by k141_196_70. Rhea 30659, 30660; KEGG R05086; MetaNetX MNXR95024.
- 4-Hydroxy-L-threonine + ATP => ADP + H+ + O-Phospho-4-hydroxy-L-threonine in the cytosol. 4-Hydroxy-L-threonine kinase (EC 2.7.1), encoded by k141_196_69. Rhea 28787, 28788; MetaNetX MNXR95023.
- Chorismate + L-Glutamine => 4-amino-4-deoxychorismate + L-Glutamate in the cytosol. 4-amino-4-deoxychorismate synthase (EC 2.6.1.85), encoded by k141_232_16 or k141_53_67 or (k141_232_16 and k141_53_67). Rhea 11672, 11673; KEGG R01716; MetaNetX MNXR95440.
- 4-amino-4-deoxychorismate => 4-Aminobenzoate + H+ + Pyruvate in the cytosol. 4-aminobenzoate synthase (EC 4.1.3.38), encoded by k141_216_85 or k141_232_16 or k141_53_67 or k141_84_44 or k141_84_45. Rhea 16201, 16202; KEGG R05553; MetaNetX MNXR95436.
- Adenosyl cobinamide + ATP => Adenosyl cobinamide phosphate + ADP + H+ in the cytosol. Adenosyl cobinamide kinase (EC 2.7.1.156), encoded by k141_84_35 or k141_88_2. KEGG R05221; MetaNetX MNXR95465.
- 5-amino-1-(5-phospho-D-ribosyl)imidazole + H2O + NAD+ => 4-Amino-2-methyl-5-phosphomethylpyrimidine + 2 Formate + 3 H+ + NADH in the cytosol. 4-amino-2-methyl-5-phosphomethylpyrimidine synthetase, encoded by k141_190_16. MetaNetX MNXR142626.
- 4-Amino-2-methyl-5-phosphomethylpyrimidine + ATP => 2-Methyl-4-amino-5-hydroxymethylpyrimidine diphosphate + ADP in the cytosol. Phosphomethylpyrimidine kinase (EC 2.7.4.7), encoded by k141_214_57. MetaNetX MNXR143305.
- 2-Methyl-4-amino-5-hydroxymethylpyrimidine diphosphate + H2O => 4-Amino-2-methyl-5-phosphomethylpyrimidine + H+ + Phosphate in the cytosol. 2-Methyl-4-amino-5-hydroxymethylpyrimidine diphosphatase, encoded by k141_59_51 or k141_84_7. MetaNetX MNXR142616.
- L-Aspartate + H+ => Beta-Alanine + CO2 in the cytosol. Aspartate 1-decarboxylase (EC 4.1.1.11, 4.1.1.15), encoded by k141_145_1 or k141_196_194. Rhea 19497, 19498; KEGG R00489; MetaNetX MNXR96077.
- Beta-Alanine + ATP + (R)-Pantoate => AMP + H+ + (R)-Pantothenate + Diphosphate in the cytosol. Pantothenate synthase (EC 6.3.2.1), encoded by k141_196_196. Rhea 10912, 10913; KEGG R02473; MetaNetX MNXR102345.
- ATP + (R)-Pantothenate => D-4'-Phosphopantothenate + ADP + H+ in the cytosol. Pantothenate kinase (EC 2.7.1.33), encoded by k141_45_2. Rhea 16373, 16374; KEGG R03018; MetaNetX MNXR103050.
- D-4'-Phosphopantothenate + CTP + L-Cysteine => N-((R)-4-Phosphopantothenoyl)-L-cysteine + CMP + H+ + Diphosphate in the cytosol. Phosphopantothenate-cysteine ligase (EC 6.3.2.5), encoded by k141_97_45. Rhea 19397, 19398; KEGG R04231; MetaNetX MNXR103119.
- N-((R)-4-Phosphopantothenoyl)-L-cysteine + H+ => CO2 + Pantetheine 4'-phosphate in the cytosol. Phosphopantothenoylcysteine decarboxylase (EC 4.1.1.36), encoded by k141_97_45. Rhea 16793, 16794; KEGG R03269; MetaNetX MNXR103098.
- ATP + H+ + Pantetheine 4'-phosphate => Dephospho-CoA + Diphosphate in the cytosol. Pantetheine-phosphate adenylyltransferase (EC 2.7.7.3), encoded by k141_97_40. Rhea 19801, 19802; KEGG R03035; MetaNetX MNXR95892.
- ATP + Dephospho-CoA => ADP + CoA + H+ in the cytosol. Dephospho-CoA kinase (EC 2.7.1.24), encoded by k141_196_167. Rhea 18245, 18246; KEGG R00130; MetaNetX MNXR97762.
- L-Aspartate + Ubiquinone-8 => H+ + Iminoaspartate + Ubiquinol-8 in the cytosol. L-aspartate oxidase, encoded by k141_200_26. Rhea 28683, 28684; MetaNetX MNXR96091.
- L-Aspartate + Fumarate => H+ + Iminoaspartate + Succinate in the cytosol. L-aspartate oxidase (EC 1.5.99), encoded by k141_200_26. Rhea 30043, 30044; MetaNetX MNXR96093.
- L-Aspartate + O2 => Hydrogen peroxide + H+ + Iminoaspartate in the cytosol. L-aspartate oxidase (EC 1.4.3.16), encoded by k141_200_26. Rhea 25876, 25877; KEGG R00481; MetaNetX MNXR96094.
- S-Adenosyl-L-methionine + Dethiobiotin + Sulfur => Biotin + 5'-Deoxyadenosine + H+ + L-Methionine in the cytosol. Biotin synthase (EC 2.8.1.6), encoded by k141_16_4. MetaNetX MNXR138149.
- Chorismate => 4-Hydroxybenzoate + Pyruvate in the cytosol. Chorismate pyruvate lyase (EC 4.1.3.40), encoded by k141_216_85 or k141_84_45. Rhea 16505, 16506; KEGG R01302; MetaNetX MNXR96711.
- ATP + Cob-I-yrinate-a-c-diamide + H+ <=> Adenosyl-cobyrinate-a-c-diamide + Inorganic triphosphate in the cytosol. Cob I yrinate a c diamide adenosyltransferase 1, encoded by k141_159_19. MetaNetX MNXR96816.
- ATP + Cob-I-yrinate-a-c-diamide + H2O => Adenosyl-cobyrinate-a-c-diamide + Phosphate + Diphosphate in the cytosol. Cob I yrinate a c diamide adenosyltransferase 2, encoded by k141_23_55. MetaNetX MNXR96817.
- D-Ribulose 5-phosphate => 3,4-dihydroxy-2-butanone 4-phosphate + Formate in the cytosol. 3,4-Dihydroxy-2-butanone-4-phosphate synthase (EC 4.1.99.12), encoded by k141_159_29 or k141_33_8. KEGG R07281; MetaNetX MNXR97178.
- 4-(1-D-Ribitylamino)-5-aminouracil + 3,4-dihydroxy-2-butanone 4-phosphate => 6,7-Dimethyl-8-(1-D-ribityl)lumazine + 2 H2O + Phosphate in the cytosol. Riboflavin synthase (EC 2.5.1.78, 2.5.1.9), encoded by k141_102_3 or k141_59_82 or (k141_102_3 and k141_59_82). KEGG R04457; MetaNetX MNXR97501.
- 2 6,7-Dimethyl-8-(1-D-ribityl)lumazine => 4-(1-D-Ribitylamino)-5-aminouracil + Riboflavin C17H20N4O6 in the cytosol. Riboflavin synthase (EC 2.5.1.9), encoded by k141_102_3 or k141_59_82 or (k141_102_3 and k141_59_82). Rhea 20772, 20773; KEGG R00066; MetaNetX MNXR103430.
- H+ + NADPH + Riboflavin C17H20N4O6 => NADP+ + Reduced riboflavin in the cytosol. Flavin reductase (EC 1.5.1.30, 1.5.1.41), encoded by k141_83_74 or (k141_217_88 and k141_217_89). Rhea 19377, 19378; KEGG R05707; MetaNetX MNXR99601.
- H+ + NADH + Riboflavin C17H20N4O6 => NAD+ + Reduced riboflavin in the cytosol. Flavin reductase (NAD) (EC 1.5.1.36, 1.5.1.41), encoded by k141_83_74. Rhea 31455, 31456; KEGG R09750; MetaNetX MNXR99602.
- ATP + Riboflavin C17H20N4O6 => ADP + FMN C17H19N4O9P + H+ in the cytosol. Riboflavin kinase (EC 2.7.1.26), encoded by k141_196_91. Rhea 14357, 14358; KEGG R00549; MetaNetX MNXR103429.
- ATP + FMN C17H19N4O9P + H+ => FAD + Diphosphate in the cytosol. FMN adenylyltransferase (EC 2.7.7.2), encoded by k141_196_91. Rhea 17237, 17238; KEGG R00161; MetaNetX MNXR95501.
- FMN C17H19N4O9P + H+ + NADH => Reduced FMN + NAD+ in the cytosol. FMN reductase (EC 1.5.1.-, 1.5.1.36, 1.5.1.39, 1.5.1.41, 1.5.1.42), encoded by k141_1_74 or k141_38_120 or k141_83_74. Rhea 21620, 21621; KEGG R05705; MetaNetX MNXR99607.
- FMN C17H19N4O9P + H+ + NADPH => Reduced FMN + NADP+ in the cytosol. FMN reductase (EC 1.5.1.-, 1.5.1.38, 1.5.1.39), encoded by k141_38_120 or k141_83_74 or (k141_217_88 and k141_217_89). Rhea 21624, 21625; KEGG R05706; MetaNetX MNXR99597.
- 2,3-dihydroxybenzoylserine + H2O => 2,3-Dihydroxybenzoate + L-Serine in the cytosol. 2,3-dihydroxybenzoylserine hydrolase, no gene assigned. MetaNetX MNXR97370.
- 2,3-Dihydro-2,3-dihydroxybenzoate + NAD+ <=> 2,3-Dihydroxybenzoate + H+ + NADH in the cytosol. 2,3-dihydro-2,3-dihydroxybenzoate dehydrogenase (EC 1.3.1.28), encoded by k141_18_15 or k141_84_48. Rhea 23824, 23825; KEGG R01505; MetaNetX MNXR97368.
- 2,3-Dihydroxybenzoate + ATP + H+ => (2,3-Dihydroxybenzoyl)adenylate + Diphosphate in the cytosol. 2,3-dihydroxybenzoate adenylate synthase (EC 2.7.7.58), encoded by k141_18_13. Rhea 20229, 20230; KEGG R01504; MetaNetX MNXR97369.
- 3 (2,3-Dihydroxybenzoyl)adenylate + 3 L-seryl-AMP => 6 AMP + Enterochelin + 10 H+ in the cytosol. Enterochelin synthase, encoded by k141_18_1. Rhea 28566, 28567; MetaNetX MNXR97933.
- ATP + H+ + L-Serine <=> Diphosphate + L-seryl-AMP in the cytosol. (L-seryl)adenylate synthase, encoded by k141_18_5. Rhea 28570, 28571; MetaNetX MNXR104332.
- Dihydromonapterin + H+ + NADPH => NADP+ + Tetrahydromonapterin in the cytosol. Dihydromonapterin reductase, encoded by k141_94_7. MetaNetX MNXR97405.
- 2 S-Adenosyl-L-methionine + Dethiobiotin + Sulfur => Biotin + 2 5'-Deoxyadenosine + 2 L-Methionine in the cytosol. DTBTST, encoded by k141_16_4.
- ATP + 1-deoxy-D-xylulose => ADP + 1-deoxy-D-xylulose 5-phosphate + H+ in the cytosol. 1-Deoxy-D-xylulose kinase (EC 2.7.1), encoded by k141_14_4. Rhea 27990, 27991; MetaNetX MNXR97832.
- D-Erythrose 4-phosphate + H2O + NAD+ <=> 4-Phospho-D-erythronate + 2 H+ + NADH in the cytosol. Erythrose 4-phosphate dehydrogenase (EC 1.2.1.72), encoded by k141_180_18 or k141_194_65. Rhea 12056, 12057; KEGG R01825; MetaNetX MNXR97842.
- 4-Phospho-D-erythronate + NAD+ <=> H+ + NADH + 2-Oxo-3-hydroxy-4-phosphobutanoate in the cytosol. Erythronate 4-phosphate (4per) dehydrogenase (EC 1.1.1.290), encoded by k141_176_56 or k141_194_49. Rhea 18829, 18830; KEGG R04210; MetaNetX MNXR102495.
- FAD + H+ + NADH => FADH2 + NAD+ in the cytosol. FAD reductase (EC 1.5.1.36, 1.5.1.37, 1.5.1.45), encoded by k141_83_74. Rhea 30147, 30148; KEGG R09748; MetaNetX MNXR99215.
- FAD + H+ + NADPH => FADH2 + NADP+ in the cytosol. FAD reductase (EC 1.5.1.30, 1.5.1.45), encoded by k141_217_88 and k141_217_89. Rhea 30151, 30152; KEGG R09520; MetaNetX MNXR99216.
- ATP + GDP => AMP + H+ + Guanosine 3',5'-bis(diphosphate) in the cytosol. GDP diphosphokinase (EC 2.7.6.5), encoded by k141_217_68 or k141_97_56. Rhea 28098, 28099; MetaNetX MNXR100088.
- H2O + Guanosine 3',5'-bis(diphosphate) => GDP + Diphosphate in the cytosol. Guanosine-3',5'-bis(diphosphate) 3'-diphosphatase (EC 3.1.7.2), encoded by k141_217_71 or k141_97_56. Rhea 14253, 14254; KEGG R00336; MetaNetX MNXR103109.
- Reduced glutathione + H2O => Cys Gly + L-Glutamate in the periplasm. Glutathione hydralase (periplasmic) (EC 3.4.19.13), encoded by k141_229_37. Rhea 28807, 28808; KEGG R00494; MetaNetX MNXR100136.
- GTP + H2O => 2-Amino-4-hydroxy-6-(erythro-1,2,3-trihydroxypropyl)dihydropteridine triphosphate + Formate + H+ in the cytosol. GTP cyclohydrolase I (EC 3.5.4.16), encoded by k141_118_55 or k141_196_205. Rhea 17473, 17474; KEGG R00424; MetaNetX MNXR100453.
- 2-Amino-4-hydroxy-6-(erythro-1,2,3-trihydroxypropyl)dihydropteridine triphosphate + H2O => Dihydroneopterin monophosphate + H+ + Diphosphate in the cytosol. Dihydroneopterin triphosphate pyrophosphatase (EC 3.6.1.67), encoded by k141_180_38 or k141_196_164 or k141_217_25 or k141_232_70 or k141_59_14 or k141_83_54. Rhea 25302, 25303; KEGG R04638; MetaNetX MNXR97680.
- Dihydroneopterin monophosphate + H2O => Dihydroneopterin + Phosphate in the cytosol. Dihydroneopterin monophosphate dephosphorylase (EC 3.6.1.-), encoded by k141_217_25 or k141_232_70 or k141_59_112 or k141_59_14 or k141_83_54. Rhea 25306, 25307; KEGG R04621; MetaNetX MNXR126238.
- Dihydroneopterin <=> 6-hydroxymethyl dihydropterin + Glycolaldehyde in the cytosol. Dihydroneopterin aldolase reversible (EC 4.1.2.25), encoded by k141_1_96 or k141_33_19. Rhea 10540, 10541; KEGG R03504; MetaNetX MNXR125603.
- 6-hydroxymethyl dihydropterin + ATP => 6-hydroxymethyl-dihydropterin pyrophosphate + AMP + H+ in the cytosol. 6-hydroxymethyl-dihydropterin pyrophosphokinase (EC 2.7.6.3), encoded by k141_141_105 or k141_196_205. Rhea 11412, 11413; KEGG R03503; MetaNetX MNXR100694.
- GTP + 3 H2O => 2,5-Diamino-6-(ribosylamino)-4-(3H)-pyrimidinone 5'-phosphate + Formate + 2 H+ + Diphosphate in the cytosol. GTP cyclohydrolase II (25drapp) (EC 3.5.4.25), encoded by k141_159_29 or k141_33_8. Rhea 23704, 23705; KEGG R00425; MetaNetX MNXR100455.
- 2,5-Diamino-6-(ribosylamino)-4-(3H)-pyrimidinone 5'-phosphate + H2O + H+ => 5-Amino-6-(5'-phosphoribosylamino)uracil + Ammonium in the cytosol. Diaminohydroxyphosphoribosylaminopryrimidine deaminase (25drapp) (EC 3.5.4.26), encoded by k141_59_83. Rhea 21868, 21869; KEGG R03459; MetaNetX MNXR97435.
- 5-Amino-6-(5'-phosphoribosylamino)uracil + H+ + NADPH => 5-Amino-6-(5'-phosphoribitylamino)uracil + NADP+ in the cytosol. 5-amino-6-(5-phosphoribosylamino)uracil reductase (EC 1.1.1.193), encoded by k141_59_83. Rhea 17845, 17846; KEGG R03458; MetaNetX MNXR95898.
- 5-Amino-6-(5'-phosphoribitylamino)uracil + H2O => 4-(1-D-Ribitylamino)-5-aminouracil + Phosphate in the cytosol. Pyrimidine phosphatase (EC 3.1.3.-, 3.1.3.104), encoded by k141_112_17 or k141_216_111 or k141_59_82 or k141_83_45. Rhea 25197, 25198; KEGG R07280; MetaNetX MNXR96145.
- ATP + GTP => AMP + Guanosine 3'-diphosphate 5'-triphosphate + H+ in the cytosol. GTP diphosphokinase (EC 2.7.6.5), encoded by k141_217_68 or k141_97_56. Rhea 22088, 22089; KEGG R00429; MetaNetX MNXR100457.
- Guanosine 3'-diphosphate 5'-triphosphate + H2O => GTP + Diphosphate in the cytosol. Guanosine 3'-diphosphate 5'-triphosphate 3'-diphosphatase (EC 3.1.7.2), encoded by k141_217_71 or k141_97_56. Rhea 33055, 33056; MetaNetX MNXR100094.
- Guanosine 3'-diphosphate 5'-triphosphate + H2O => H+ + Phosphate + Guanosine 3',5'-bis(diphosphate) in the cytosol. Guanosine-5'-triphosphate,3'-diphosphate diphosphatase (EC 3.6.1.11, 3.6.1.40), encoded by k141_23_10 or k141_83_15. Rhea 13073, 13074; KEGG R03409; MetaNetX MNXR100099.
- 4-Methyl-5-(2-hydroxyethyl)-thiazole + ATP => 4-Methyl-5-(2-phosphoethyl)-thiazole + ADP + H+ in the cytosol. Hydroxyethylthiazole kinase (EC 2.7.1.50), encoded by k141_214_58 or k141_59_73. Rhea 24212, 24213; KEGG R04448; MetaNetX MNXR100611.
- 4-Amino-5-hydroxymethyl-2-methylpyrimidine + ATP => 4-Amino-2-methyl-5-phosphomethylpyrimidine + ADP + H+ in the cytosol. Hydroxymethylpyrimidine kinase (ATP) (EC 2.7.1.49), encoded by k141_102_30 or k141_214_57 or k141_23_107 or k141_86_14. MetaNetX MNXR143164.
- Chorismate <=> Isochorismate in the cytosol. Isochorismate synthase (EC 5.4.4.2), encoded by k141_176_112 or k141_18_12. Rhea 18985, 18986; KEGG R01717; MetaNetX MNXR100784.
- H2O + Isochorismate => 2,3-Dihydro-2,3-dihydroxybenzoate + Pyruvate in the cytosol. Isochorismatase (EC 3.3.2.1), encoded by k141_18_14. Rhea 11112, 11113; KEGG R03037; MetaNetX MNXR100785.
- ATP + Lipoate + H+ => Lipoyl-AMP + Diphosphate in the cytosol. Lipoate-ATP adenylate transferase (EC 2.7.7.63, 6.3.1.20), encoded by k141_196_51. Rhea 12913, 12914; KEGG R07770; MetaNetX MNXR101081.
- Lipoyl-AMP => AMP + Lipoate (protein bound) in the cytosol. Lipoyl-adenylate protein ligase, encoded by k141_196_51. MetaNetX MNXR101080.
- ATP + L-Threonine => ADP + H+ + L-Threonine O-3-phosphate in the cytosol. L threonine kinase (EC 2.7.1.177), encoded by k141_196_53. Rhea 33707, 33708; KEGG R06531; MetaNetX MNXR101251.
- H+ + L-Threonine O-3-phosphate => D-1-Aminopropan-2-ol O-phosphate + CO2 in the cytosol. L threonine phosphate decarboxylase (EC 4.1.1.81), encoded by k141_193_10. Rhea 11492, 11493; KEGG R06530; MetaNetX MNXR104843.
- 3-Methyl-2-oxobutanoate + H2O + 5,10-Methylenetetrahydrofolate => 2-Dehydropantoate + 5,6,7,8-Tetrahydrofolate in the cytosol. 3-methyl-2-oxobutanoate hydroxymethyltransferase (EC 2.1.2.11), encoded by k141_196_197. Rhea 11824, 11825; KEGG R01226; MetaNetX MNXR101702.
- 2-Dehydropantoate + H+ + NADPH => NADP+ + (R)-Pantoate in the cytosol. 2-dehydropantoate 2-reductase (EC 1.1.1.169), encoded by k141_59_72 or k141_83_11. Rhea 16233, 16234; KEGG R02472; MetaNetX MNXR97779.
- H2O + NAD+ => AMP + 2 H+ + NMN in the cytosol. NAD diphosphatase (EC 3.6.1.22, 3.6.1.9), encoded by k141_190_18 or k141_86_12. Rhea 11800, 11801; KEGG R00103; MetaNetX MNXR101861.
- ATP + H+ + NMN => NAD+ + Diphosphate in the cytosol. Nicotinamide-nucleotide adenylyltransferase (EC 2.7.7.1, 2.7.7.18), encoded by k141_18_59 or k141_196_55. Rhea 21360, 21361; KEGG R00137; MetaNetX MNXR95841.
- H2O + NMN => Ammonium + Nicotinate D-ribonucleotide in the cytosol. Nicotinamide-nucleotide amidase (EC 3.5.1.42), encoded by k141_230_61. Rhea 12400, 12401; KEGG R02322; MetaNetX MNXR101969.
- H2O + NMN => H+ + Nicotinamide + Alpha-D-Ribose 5-phosphate in the cytosol. NMN nucleosidase (EC 3.2.2.14), encoded by k141_18_71. MetaNetX MNXR101971.
- H2O + Nicotinamide => Nicotinate + Ammonium in the cytosol. Nicotinamidase (EC 3.5.1.19), encoded by k141_15_19 or k141_180_29. Rhea 14545, 14546; KEGG R01268; MetaNetX MNXR101977.
- ATP + H2O + Nicotinate + 5-Phospho-alpha-D-ribose 1-diphosphate => ADP + Nicotinate D-ribonucleotide + Phosphate + Diphosphate in the cytosol. Nicotinic acid mononucleotide pyrophosphorylase (EC 6.3.4.21), encoded by k141_38_114. Rhea 36163, 36164; KEGG R01724; MetaNetX MNXR101909.
- ATP + NAD+ => ADP + H+ + NADP+ in the cytosol. NAD kinase (EC 2.7.1.23), encoded by k141_205_13. Rhea 18629, 18630; KEGG R00104; MetaNetX MNXR101882.
- ATP + Deamino-NAD+ + Ammonium => AMP + H+ + NAD+ + Diphosphate in the cytosol. NAD synthase (nh3) (EC 6.3.1.5, 6.3.5.1), encoded by k141_180_57. Rhea 21188, 21189; KEGG R00189; MetaNetX MNXR101897.
- H2O + NMN => Phosphate + N Ribosylnicotinamide in the extracellular space. Nmn hydrolysis (EC 3.1.3.-, 3.1.3.5), encoded by k141_217_87. Rhea 30815, 30816; KEGG R02323; MetaNetX MNXR101970.
- ATP + Pyridoxamine => ADP + H+ + Pyridoxamine 5'-phosphate in the cytosol. Pyridoxamine kinase (EC 2.7.1.35), encoded by k141_102_30 or k141_23_107. Rhea 25104, 25105; KEGG R02493; MetaNetX MNXR103357.
- ATP + N Ribosylnicotinamide => ADP + H+ + NMN in the cytosol. Ribosylnicotinamide kinase (EC 2.7.1.22), encoded by k141_196_55. Rhea 14017, 14018; KEGG R02324; MetaNetX MNXR104069.
- ATP + Thiamin => ADP + H+ + Thiamin monophosphate in the cytosol. Thiamine kinase (EC 2.7.1.89), encoded by k141_84_35. MetaNetX MNXR138875.
- S-Adenosyl-L-methionine + NADPH + L-Tyrosine => P-Cresol + 5'-Deoxyadenosine + Dehydroglycine + H+ + L-Methionine + NADP+ in the cytosol. Tyrosine lyase (EC 4.1.99.19), encoded by k141_190_12. Rhea 26361, 26362; MetaNetX MNXR104993.
- FADH2 + 2 Iron (Fe3+) => FAD + 2 Fe2+ + 2 H+ in the cytosol. Fe(III) reduction, encoded by k141_83_74. Rhea 30155, 30156; MetaNetX MNXR99524.
- [3Fe-4S] damaged iron-sulfur cluster + Fe2+ => [4Fe-4S] iron-sulfur cluster in the cytosol. Iron-sulfur cluster repair, encoded by k141_106_96. MetaNetX MNXR99587.
- 2 [4Fe-4S] iron-sulfur cluster + Hydrogen peroxide + 2 H+ => 2 [3Fe-4S] damaged iron-sulfur cluster + 2 Iron (Fe3+) + 2 H2O in the cytosol. Iron-sulfur cluster damage (peroxide, spontaneous), spontaneous (no gene). MetaNetX MNXR99585.
- 2 [4Fe-4S] iron-sulfur cluster + 2 H+ + 2 Nitric oxide => 2 [3Fe-4S] damaged iron-sulfur cluster + 2 Iron (Fe3+) + H2O + Nitrous oxide in the cytosol. Iron-sulfur cluster damage (nitrous oxide, spontaneous), spontaneous (no gene). MetaNetX MNXR99586.